Path2Models BMID000000140553: Glutathione metabolism
Organism: Bacillus megaterium (strain ATCC 12872 / QMB1551)
18 reactions and 39 genes.
The model assigns no subsystems; reactions are grouped by the KEGG pathway of their KEGG reaction, so a group may be only a fragment of its pathway. Arrows are two-way because the pipeline did not curate directions.

1. 6-phospho-D-gluconate:NADP+ 2-oxidoreductase (decarboxylating) (MNXR2793_i), EC 1.1.1.-, 1.1.1.44
   CO(2) + D-ribulose 5-phosphate(2-) + NADPH <-> 6-phosphonatooxy-D-gluconate + NADP(+)  (intracellular)
   Genes: BMQ_0752 or BMQ_3260 or BMQ_5211 or MetaCyc_GHSY_5211_MONOMER or MetaCyc_GHSY_752_MONOMER or MetaCyc_GHSY_1336_MONOMER or MetaCyc_GHSY_3260_MONOMER

2. D-glucose-6-phosphate:NADP+ 1-oxidoreductase (MNXR2456_i), EC 1.1.1.49
   H(+) + 6-O-phosphono-D-glucono-1,5-lactone + NADPH <-> NADP(+) + beta-D-glucose 6-phosphate(2-)  (intracellular)
   Genes: BMQ_1958 or BMQ_5210 or MetaCyc_GHSY_1536_MONOMER or MetaCyc_GHSY_1958_MONOMER or MetaCyc_GHSY_3262_MONOMER or MetaCyc_GHSY_5210_MONOMER

3. Isocitrate:NADP+ oxidoreductase (decarboxylating) (MNXR31729_i), EC 1.1.1.42
   CO(2) + 2-oxoglutarate + NADPH <-> NADP(+) + isocitrate(3-)  (intracellular)
   Genes: BMQ_4769

4. glutathione:NADP+ oxidoreductase (MNXR2826_i), EC 1.6.4.2, 1.8.1.7
   H(+) + glutathione disulfide(2-) + NADPH <-> NADP(+) + 2 glutathione  (intracellular)
   Genes: MetaCyc_GHSY_1349_MONOMER

5. glutathione:hydrogen-peroxide oxidoreductase (MNXR2828_i), EC 1.11.1.9
   hydrogen peroxide + 2 glutathione <-> glutathione disulfide(2-) + 2 H2O  (intracellular)
   Genes: BMQ_1984 or MetaCyc_GHSY_1984_MONOMER

6. glutathione:lipid-hydroperoxide oxidoreductase (MNXR59453_i), EC 1.11.1.12
   lipid + glutathione disulfide(2-) + 2 H2O <-> alkyl hydroperoxide + 2 glutathione  (intracellular)
   Genes: MetaCyc_GHSY_1984_MONOMER

7. glutathione gamma-glutamylaminopeptidase (MNXR31648_i), EC 2.3.2.2, 3.4.11.4, 3.4.19.13
   H2O + glutathione <-> L-cysteinylglycine + L-glutamate  (intracellular)
   Genes: BMQ_1001 or BMQ_1003 or BMQ_1552 or BMQ_3005 or BMQ_3313 or BMQ_3901

8. glutathione:L-amino-acid 5-glutamyltransferase (MNXR54737_i), EC 2.3.2.2
   H(+) + an L-amino acid + glutathione <-> 5-L-glutamyl amino acid + L-cysteinylglycine  (intracellular)
   Genes: BMQ_1001 or BMQ_1003 or BMQ_1552 or BMQ_3005 or BMQ_3313 or BMQ_3901 or MetaCyc_GHSY_1001_MONOMER or MetaCyc_GHSY_1003_MONOMER or MetaCyc_GHSY_1552_MONOMER or MetaCyc_GHSY_3005_MONOMER or MetaCyc_GHSY_3313_MONOMER or MetaCyc_GHSY_3901_MONOMER

9. (5-L-Glutamyl)-L-amino-acid 5-glutamyltransferase (cyclizing) (MNXR54280_i), EC 2.3.2.4
   H(+) + an L-amino acid + 5-oxo-L-prolinate <-> 5-L-glutamyl amino acid  (intracellular)

10. L-cysteinylglycine dipeptidase (MNXR718_i), EC 3.4.11.1, 3.4.11.2, 3.4.11.23, 3.4.13.-, 3.4.13.18, 3.4.13.3
   H2O + L-cysteinylglycine <-> glycine + L-cysteine zwitterion  (intracellular)
   Genes: BMQ_4961 or BMQ_2337 or MetaCyc_GHSY_2337_MONOMER

11. R04951 (MNXR15854_i), EC 3.4.11.1, 3.4.11.2, 3.4.11.23, 3.4.13.-
   H2O + R-S-Cysteinylglycine <-> S-alkyl-L-cysteine + glycine  (intracellular)
   Genes: BMQ_4961 or BMQ_2337

12. (5-Glutamyl)-peptide:amino-acid 5-glutamyltransferase (MNXR48635_i), EC 2.3.2.2
   H2O + R-S-Glutathione <-> H(+) + R-S-Cysteinylglycine + L-glutamate  (intracellular)
   Genes: BMQ_1001 or BMQ_1003 or BMQ_1552 or BMQ_3005 or BMQ_3313 or BMQ_3901

13. 5-oxo-L-proline amidohydrolase (ATP-hydrolysing) (MNXR33124_i), EC 3.5.2.9
   2 H2O + ATP + 5-oxo-L-prolinate <-> H(+) + ADP + L-glutamate + phosphate  (intracellular)

14. gamma-L-glutamyl-L-cysteinyl-glycine:spermidine ligase (ADP-forming) (MNXR2823_i), EC 6.3.1.8, 6.3.1.9
   H(+) + glutathionylspermidinium(2+) + ADP + phosphate <-> spermidine(3+) + ATP + glutathione  (intracellular)
   Genes: BMQ_3017 or MetaCyc_GHSY_3017_MONOMER

15. gamma-L-glutamyl-L-cysteinyl-glycine:spermidine amidase (MNXR2822_i), EC 3.5.1.-, 3.5.1.78
   spermidine(3+) + glutathione <-> glutathionylspermidinium(2+) + H2O  (intracellular)
   Genes: BMQ_3017

16. S-adenosylmethioninamine:putrescine 3-aminopropyltransferase (MNXR4892_i), EC 2.5.1.16
   H(+) + spermidine(3+) + 5'-S-methyl-5'-thioadenosine <-> putrescine + S-adenosylmethioninaminium  (intracellular)
   Genes: BMQ_0780 or BMQ_5192 or MetaCyc_GHSY_2886_MONOMER or MetaCyc_GHSY_780_MONOMER or MetaCyc_GHSY_5192_MONOMER

17. S-adenosylmethioninamine:spermidine 3-aminopropyltransferase (MNXR4895_i), EC 2.5.1.16, 2.5.1.22
   H(+) + 5'-S-methyl-5'-thioadenosine + spermine(4+) <-> spermidine(3+) + S-adenosylmethioninaminium  (intracellular)
   Genes: BMQ_0780 or BMQ_5192 or MetaCyc_GHSY_5192_MONOMER

18. S-adenosylmethioninamine:cadaverine 3-aminopropyltransferase (MNXR60752_i), EC 2.5.1.16
   H(+) + 5'-S-methyl-5'-thioadenosine + aminopropylcadaverine <-> S-adenosylmethioninaminium + cadaverine  (intracellular)
   Genes: BMQ_0780 or BMQ_5192

Genes: BMQ_0752, BMQ_3260, BMQ_5211, MetaCyc_GHSY_5211_MONOMER, MetaCyc_GHSY_752_MONOMER, MetaCyc_GHSY_1336_MONOMER, MetaCyc_GHSY_3260_MONOMER, BMQ_1958, BMQ_5210, MetaCyc_GHSY_1536_MONOMER, MetaCyc_GHSY_1958_MONOMER, MetaCyc_GHSY_3262_MONOMER, MetaCyc_GHSY_5210_MONOMER, BMQ_0780, BMQ_5192, MetaCyc_GHSY_2886_MONOMER, MetaCyc_GHSY_780_MONOMER, MetaCyc_GHSY_5192_MONOMER, BMQ_1001, BMQ_1003, BMQ_1552, BMQ_3005, BMQ_3313, BMQ_3901, BMQ_1984, MetaCyc_GHSY_1984_MONOMER, BMQ_4769, MetaCyc_GHSY_1001_MONOMER, MetaCyc_GHSY_1003_MONOMER, MetaCyc_GHSY_1552_MONOMER, MetaCyc_GHSY_3005_MONOMER, MetaCyc_GHSY_3313_MONOMER, MetaCyc_GHSY_3901_MONOMER, BMQ_3017, MetaCyc_GHSY_3017_MONOMER, BMQ_4961, BMQ_2337, MetaCyc_GHSY_2337_MONOMER, MetaCyc_GHSY_1349_MONOMER